Empty model structure (CompBtBs/COBRAxy): ['Valine leucine and isoleucine metabolism']
Organism: an organism or community that the file does not name
18 reactions and 23 genes.

reaction | equation | compartment | EC | gene rule | PMID
mBCAT2 | AKGm + leucinem ⇌ 4mopm + glutamatem | mitochondrium | 2.6.1.42, 2.6.1.6, 2.6.1.67 | G_HGNC:977 [HGNC:977] | -
BCKD1 | 4mopm + CoAm + NADm → CO2m + ivCoAm + NADHm | mitochondrium | 1.2.1, 1.2.1.25 | G_HGNC:987 [HGNC:987] and G_HGNC:2898 [HGNC:2898] and G_HGNC:2698 [HGNC:2698] and G_HGNC:986 [HGNC:986] | -
IVD | FADm + ivCoAm ⇌ mcrtCoAm + FADH2m | mitochondrium | 1.3.8.4, 1.3.8.7, 1.3.99.10 | G_HGNC:6186 [HGNC:6186] | -
MCC | mcrtCoAm + ATPm + HCO3m → 3mgCoAm + ADPm + Hm + Pim | mitochondrium | 6.4.1.4 | G_HGNC:6936 [HGNC:6936] and G_HGNC:6937 [HGNC:6937] | -
MGCoAH | 3mgCoAm + H2Om → HMGCoAm | mitochondrium | 4.2.1.18 | G_HGNC:890 [HGNC:890] | -
mBCAT3 | AKGm + valinem ⇌ 3mobm + glutamatem | mitochondrium | 2.6.1.42, 2.6.1.6 | G_HGNC:977 [HGNC:977] | -
BCKD2 | 3mobm + CoAm + NADm → CO2m + isobCoAm + NADHm | mitochondrium | 1.2.1.25 | G_HGNC:987 [HGNC:987] and G_HGNC:2898 [HGNC:2898] and G_HGNC:2698 [HGNC:2698] and G_HGNC:986 [HGNC:986] | -
ACOAD | FADm + isobCoAm → mcrCoAm + FADH2m | mitochondrium | 1.3.8, 1.3.99.3 | G_HGNC:89 [HGNC:89] or G_HGNC:87 [HGNC:87] | -
ECoAH | mcrCoAm + H2Om → 3hoxisobCoAm | mitochondrium | 4.2.1.17 | G_HGNC:3151 [HGNC:3151] or (G_HGNC:4801 [HGNC:4801] and G_HGNC:4803 [HGNC:4803]) | -
HIBCH | 3hoxisobCoAm + H2Om → 3hoxisobm + CoAm + Hm | mitochondrium | 3.1.2.4 | - | -
HIBD | 3hoxisobm + NADm → 2m3opropm + Hm + NADHm | mitochondrium | 1.1.1.31 | G_HGNC:4907 [HGNC:4907] | -
HIBADH | 2m3opropm + H2Om + NADm → mmalm + 2 Hm + NADHm | mitochondrium | 1.2.1.3 | G_HGNC:403 [HGNC:403] or G_HGNC:404 [HGNC:404] or G_HGNC:407 [HGNC:407] or G_HGNC:412 [HGNC:412] or G_HGNC:877 [HGNC:877] | -
MMALH | mmalm + CoAm → H2Om + mmalCoAm | mitochondrium | - | - | -
MCM1 | mmalCoAm → RmmalCoAm | mitochondrium | 5.1.99.1 | G_HGNC:16732 [HGNC:16732] | -
MCM2 | RmmalCoAm → succinylCoAm | mitochondrium | 5.4.99.2 | G_HGNC:7526 [HGNC:7526] | -
MMAL1 | 2m3opropm + CoAm + NADm → CO2m + NADHm + propCoAm | mitochondrium | 1.2.1.27 | G_HGNC:7179 [HGNC:7179] | -
PCC | ATPm + HCO3m + propCoAm → ADPm + Hm + mmalCoAm + Pim | mitochondrium | - | - | -
MMAL2 | 2m3opropm + CoAm + NADm → Hm + RmmalCoAm + NADHm | mitochondrium | 1.2.1.18 | - | -